Aminobenzoate degradation in Arthrobacter chlorophenolicus (strain A6 / ATCC 700700 / DSM 12829 / JCM 12360)
Subsystem of Path2Models BMID000000141530, a genome-scale metabolic model of Arthrobacter chlorophenolicus (strain A6 / ATCC 700700 / DSM 12829 / JCM 12360). It holds 11 reactions and 19 genes.
The model assigns no subsystems; reactions are grouped by the KEGG pathway of their KEGG reaction, so a group may be only a fragment of its pathway. Arrows are two-way because the pipeline did not curate directions.

- H2O + crotonoyl-CoA(4-) <-> (S)-3-hydroxybutanoyl-CoA(4-) in the intracellular. (S)-3-Hydroxybutanoyl-CoA hydro-lyase (EC 4.2.1.-, 4.2.1.116, 4.2.1.17, 4.2.1.55), encoded by Achl_0631 or Achl_0633 or MetaCyc_GH1A_640_MONOMER or MetaCyc_GH1A_3016_MONOMER or MetaCyc_GH1A_3110_MONOMER or MetaCyc_GH1A_3119_MONOMER or MetaCyc_GH1A_3367_MONOMER.
- H(+) + (1E)-4-oxobut-1-ene-1,2,4-tricarboxylate <-> 2-oxo-2H-pyran-4,6-dicarboxylate + H2O in the intracellular. 2-pyrone-4,6-dicarboxylate lactonohydrolase (EC 3.1.1.57), encoded by Achl_3359.
- H2O + 4-nitrophenyl phosphate <-> H(+) + 4-nitrophenolate + phosphate in the intracellular. 4-Nitrophenyl phosphate phosphohydrolase (EC 3.1.3.1, 3.1.3.2, 3.1.3.41), encoded by Achl_1126 or Achl_3035.
- H2O + paraoxon <-> 2 H(+) + diethylphosphate + 4-nitrophenolate in the intracellular. R05548 (EC 3.1.8.1), encoded by MetaCyc_GH1A_778_MONOMER or MetaCyc_GH1A_779_MONOMER.
- H2O + diethylthiophosphate <-> H(+) + diethylphosphate + hydrogen sulfide in the intracellular. R05486, no gene assigned.
- H2O + parathion <-> 2 H(+) + diethylthiophosphate + 4-nitrophenolate in the intracellular. R05421 (EC 3.1.8.1), encoded by MetaCyc_GH1A_778_MONOMER or MetaCyc_GH1A_779_MONOMER.
- 3 H(+) + NADH(2-) + anthranilate + dioxygen <-> CO(2) + NH4(+) + catechol + NAD(+) in the intracellular. Anthranilate,NADH:oxygen oxidoreductase (1,2-hydroxylating, deaminating, decarboxylating) (EC 1.14.12.1), encoded by Achl_1847.
- 3 H(+) + anthranilate + dioxygen + NADPH <-> CO(2) + NH4(+) + catechol + NADP(+) in the intracellular. Anthranilate,NADPH:oxygen oxidoreductase (1,2-hydroxylating, deaminating, decarboxylating) (EC 1.14.12.1), encoded by Achl_1847.
- H(+) + phenol + dioxygen + NADPH <-> catechol + H2O + NADP(+) in the intracellular. phenol,NADPH:oxogen oxidoreductase (2-hydroxylating) (EC 1.14.13.7), encoded by Achl_3607 or MetaCyc_GH1A_3665_MONOMER.
- H2O + benzamide <-> NH4(+) + benzoate in the intracellular. Acylamide aminohydrolase (EC 3.5.1.13, 3.5.1.4, 3.5.5.1), encoded by Achl_0058 or Achl_0280 or Achl_1123.
- H2O + Benzoyl phosphate <-> 2 H(+) + benzoate + phosphate in the intracellular. Benzoyl phosphate phosphohydrolase (EC 3.6.1.7), encoded by Achl_0999.